Pentose and glucuronate interconversions in Streptococcus pneumoniae (strain CGSP14)
Subsystem of Path2Models BMID000000141636, a genome-scale metabolic model of Streptococcus pneumoniae (strain CGSP14). It holds 8 reactions and 15 genes.
The model assigns no subsystems; reactions are grouped by the KEGG pathway of their KEGG reaction, so a group may be only a fragment of its pathway. Arrows are two-way because the pipeline did not curate directions.

1. D-Ribulose-5-phosphate 3-epimerase, EC 5.1.3.1
   D-xylulose 5-phosphate(2-) ⇌ D-ribulose 5-phosphate(2-)  (intracellular)
   Genes: SPCG_1946 or MetaCyc_GI38_1984_MONOMER

2. D-Ribitol-5-phosphate:NAD+ 2-oxidoreductase, EC 1.1.1.137
   H(+) + NADH(2-) + D-ribulose 5-phosphate(2-) ⇌ D-ribitol 5-phosphate(2-) + NAD(+)  (intracellular)
   Genes: SPCG_1234

3. D-Ribitol-5-phosphate:NADP+ 2-oxidoreductase, EC 1.1.1.137
   H(+) + D-ribulose 5-phosphate(2-) + NADPH ⇌ D-ribitol 5-phosphate(2-) + NADP(+)  (intracellular)
   Genes: SPCG_1234

4. UDP-glucose:NAD+ 6-oxidoreductase, EC 1.1.1.22
   H2O + UDP-D-glucose(2-) + 2 NAD(+) ⇌ 3 H(+) + 2 NADH(2-) + UDP-alpha-D-glucuronate(3-)  (intracellular)
   Genes: SPCG_0142 or MetaCyc_GI38_148_MONOMER

5. 3-dehydro-L-gulonate-6-phosphate carboxy-lyase, EC 4.1.1.85
   H(+) + 3-dehydro-L-gulonate 6-phosphate ⇌ L-xylulose 5-phosphate(2-) + CO(2)  (intracellular)
   Genes: SPCG_2001 or MetaCyc_GI38_2052_MONOMER

6. L-ribulose-5-phosphate 3-epimerase, EC 5.-.-.-, 5.1.3.1, 5.1.3.22
   L-xylulose 5-phosphate(2-) ⇌ L-ribulose 5-phosphate(2-)  (intracellular)
   Genes: SPCG_1999 or SPCG_2000 or MetaCyc_GI38_2050_MONOMER or MetaCyc_GI38_2051_MONOMER

7. L-ribulose-5-phosphate 4-epimerase, EC 5.1.3.4
   D-xylulose 5-phosphate(2-) ⇌ L-ribulose 5-phosphate(2-)  (intracellular)
   Genes: SPCG_1998 or MetaCyc_GI38_2049_MONOMER

8. UTP:alpha-D-glucose-1-phosphate uridylyltransferase, EC 2.7.7.9
   H(+) + diphosphate(3-) + UDP-D-glucose(2-) ⇌ H(+) + UTP (3-) + alpha-D-glucose 1-phosphate(2-)  (intracellular)
   Genes: SPCG_2058 or MetaCyc_GI38_2125_MONOMER